Alanine, aspartate and glutamate metabolism in Lacticaseibacillus rhamnosus
Subsystem of Lactobacillus rhamnosus PEL6 (Tjmoutinho/Lactobacillus), a genome-scale metabolic model of Lacticaseibacillus rhamnosus. It holds 12 reactions and 13 genes.
The model file names no subsystems; reactions are grouped by the subsystem or pathway that their identifiers have in BiGG, VMH, KEGG or MetaCyc, so a group may be only a fragment of its pathway.

1. Succinate-semialdehyde:NADP+ oxidoreductase, EC 1.2.1.16, 1.2.1.79
   H2O + NADP + 4-Oxobutanoate → NADPH + Succinate + 2 H+  (cytosol)
   Genes: 1457396_._3_._peg_._1226

2. N-Acetyl-L-aspartate amidohydrolase, EC 3.5.1.15
   H2O + N-Acetyl-L-aspartate ⇌ Acetate + L-Aspartate  (cytosol)
   Genes: 1457396_._3_._peg_._1245

3. L-Aspartate:2-oxoglutarate aminotransferase, EC 2.6.1.1
   2-Oxoglutarate + L-Aspartate ⇌ L-Glutamate + Oxaloacetate  (cytosol)
   Genes: 1457396_._3_._peg_._192 or 1457396_._3_._peg_._2517

4. L-Glutamate:ammonia ligase (ADP-forming), EC 6.3.1.2
   ATP + NH3 + L-Glutamate → ADP + Phosphate + L-Glutamine + H+  (cytosol)
   Genes: 1457396_._3_._peg_._1494

5. L-Glutamate:NADP+ oxidoreductase (transaminating), EC 1.4.1.13
   NADP + 2 L-Glutamate ⇌ NADPH + 2-Oxoglutarate + L-Glutamine + H+  (cytosol)
   Genes: 1457396_._3_._peg_._454 and 1457396_._3_._peg_._455

6. L-Glutamate:NADP+ oxidoreductase (deaminating), EC 1.4.1.3, 1.4.1.4
   H2O + NADP + L-Glutamate ⇌ NADPH + NH3 + 2-Oxoglutarate + H+  (cytosol)
   Genes: 1457396_._3_._peg_._894

7. L-Citrulline:L-aspartate ligase (AMP-forming), EC 6.3.4.5
   ATP + L-Aspartate + Citrulline ⇌ PPi + AMP + 2 H+ + L-Argininosuccinate  (cytosol)
   Genes: 1457396_._3_._peg_._1299

8. 2-(Nomega-L-arginino)succinate arginine-lyase (fumarate-forming), EC 4.3.2.1
   L-Argininosuccinate ⇌ L-Arginine + Fumarate  (cytosol)
   Genes: 1457396_._3_._peg_._1300

9. L-Aspartate ammonia-lyase, EC 3.5.1.38, 4.3.1.1
   L-Aspartate ⇌ NH3 + Fumarate  (cytosol)
   Genes: 1457396_._3_._peg_._2728

10. Succinate-semialdehyde:NAD+ oxidoreductase, EC 1.2.1.16, 1.2.1.24
   H2O + NAD + 4-Oxobutanoate → NADH + Succinate + 2 H+  (cytosol)
   Genes: 1457396_._3_._peg_._1226

11. Carbon-dioxide:ammonia ligase (ADP-forming,carbamate-phosphorylating), EC 6.3.4.16, 6.3.4.16-
   H2O + 2 ATP + CO2 + NH3 ⇌ 2 ADP + Phosphate + 3 H+ + Carbamoylphosphate  (cytosol)
   Genes: 1457396_._3_._peg_._472

12. L-Asparagine amidohydrolase, EC 3.5.1.1, 3.5.1.38
   H2O + L-Asparagine → NH3 + L-Aspartate  (cytosol)
   Genes: 1457396_._3_._peg_._1196

Genes: 1457396_._3_._peg_._1226, 1457396_._3_._peg_._1300, 1457396_._3_._peg_._1245, 1457396_._3_._peg_._1494, 1457396_._3_._peg_._472, 1457396_._3_._peg_._894, 1457396_._3_._peg_._192, 1457396_._3_._peg_._2517, 1457396_._3_._peg_._1299, 1457396_._3_._peg_._454, 1457396_._3_._peg_._455, 1457396_._3_._peg_._1196, 1457396_._3_._peg_._2728